Cardiolipin Biosynthesis CL(10:0/a-13:0/i-13:0/a-25:0) (SMP0601298)

Organism: Rattus norvegicus
Category: Metabolite Pathway / Metabolic
Propagated by homology from SMP0179437

Summary:
Cardiolipin (CL) is an important component of the inner mitochondrial membrane where it constitutes about 20% of the total lipid composition. It is essential for the optimal function of numerous enzymes that are involved in mitochondrial energy metabolism (Wikipedia). Cardiolipin biosynthesis occurs mainly in the mitochondria, but there also exists an alternative synthesis route for CDP-diacylglycerol that takes place in the endoplasmic reticulum. This second route may supplement this pathway. All membrane-localized enzymes are coloured dark green in the image. First, dihydroxyacetone phosphate (or glycerone phosphate) from glycolysis is used by the cytosolic enzyme glycerol-3-phosphate dehydrogenase [NAD(+)] to synthesize sn-glycerol 3-phosphate. Second, the mitochondrial outer membrane enzyme glycerol-3-phosphate acyltransferase esterifies an acyl-group to the sn-1 position of sn-glycerol 3-phosphate to form 1-acyl-sn-glycerol 3-phosphate (lysophosphatidic acid or LPA). Third, the enzyme 1-acyl-sn-glycerol-3-phosphate acyltransferase converts LPA into phosphatidic acid (PA or 1,2-diacyl-sn-glycerol 3-phosphate) by esterifying an acyl-group to the sn-2 position of the glycerol backbone. PA is then transferred to the inner mitochondrial membrane to continue cardiolipin synthesis. Fourth, magnesium-dependent phosphatidate cytidylyltransferase catalyzes the conversion of PA into CDP-diacylglycerol. Fifth, CDP-diacylglycerol--glycerol-3-phosphate 3-phosphatidyltransferase synthesizes phosphatidylglycerophosphate (PGP). Sixth, phosphatidylglycerophosphatase and protein-tyrosine phosphatase dephosphorylates PGP to form phosphatidylglycerol (PG). Last, cardiolipin synthase catalyzes the synthesis of cardiolipin by transferring a phosphatidyl group from a second CDP-diacylglycerol to PG. It requires a divalent metal cation cofactor.

References:
PMID 15057822, PMID 22673903, PMID 15489334, PMID 15632090